Pathway: Metabolic pathways - Streptococcus suis SC070731 (serotype 2) (part 4 of 5)
KEGG pathway ssus01100
Organism: Streptococcus suis SC070731 (serotype 2) (Prokaryotes > Bacteria > Bacilli > Streptococcus)
Projected from a reference pathway through KEGG orthologs, so not all of it need apply to this organism.

[Further reactions]
  Deoxyguanosine <=> Guanine. Deoxyguanosine + Orthophosphate <=> Guanine + 2-Deoxy-D-ribose 1-phosphate (R01969, EC 2.4.2.1). Catalysed by purine-nucleoside phosphorylase: NJAUSS_1340; purine-nucleoside phosphorylase: NJAUSS_1339.
  GTP <=> dGTP. GTP + Formate <=> dGTP + CO2 + H2O (R11633, EC 1.1.98.6). Catalysed by ribonucleoside-triphosphate reductase (formate): NJAUSS_1946.
  Dihydrofolate <=> Folate. Dihydrofolate + NAD+ <=> Folate + NADH + H+ (R02235, EC 1.5.1.3). Catalysed by dihydrofolate reductase: NJAUSS_0875.
  Folate <=> Tetrahydrofolate. Tetrahydrofolate + 2 NAD+ <=> Folate + 2 NADH + 2 H+ (R00937, EC 1.5.1.3). Catalysed by dihydrofolate reductase: NJAUSS_0875.
  Folinic acid <=> 5,10-Methenyltetrahydrofolate. ATP + Folinic acid + H+ <=> ADP + Orthophosphate + 5,10-Methenyltetrahydrofolate (R02301, EC 6.3.3.2). Catalysed by 5-formyltetrahydrofolate cyclo-ligase: NJAUSS_1884.
  Tetrahydrofolate <=> 10-Formyltetrahydrofolate. L-Methionyl-tRNA + 10-Formyltetrahydrofolate <=> Tetrahydrofolate + N-Formylmethionyl-tRNA (R03940, EC 2.1.2.9). Catalysed by methionyl-tRNA formyltransferase: NJAUSS_0393.
  Tetrahydrofolate <=> 5,10-Methenyltetrahydrofolate. 5'-Phosphoribosylglycinamide + 5,10-Methenyltetrahydrofolate + H2O <=> 5'-Phosphoribosyl-N-formylglycinamide + Tetrahydrofolate (R04326, EC 2.1.2.2). Catalysed by phosphoribosylglycinamide formyltransferase 1: NJAUSS_0048.
  Folate <=> Tetrahydrofolate. Tetrahydrofolate + 2 NADP+ <=> Folate + 2 NADPH + 2 H+ (R00940, EC 1.5.1.3). Catalysed by dihydrofolate reductase: NJAUSS_0875.
  Dihydrofolate <=> Folate. Dihydrofolate + NADP+ <=> Folate + NADPH + H+ (R02236, EC 1.5.1.3). Catalysed by dihydrofolate reductase: NJAUSS_0875.
  L-Methionine <=> Methanethiol. O-Acetyl-L-homoserine + Methanethiol <=> L-Methionine + Acetate (R00651, EC 2.5.1.49). Catalysed by O-acetylhomoserine (thiol)-lyase: NJAUSS_0966.
  Adenosine <=> Adenine. Adenosine + Orthophosphate <=> Adenine + alpha-D-Ribose 1-phosphate (R01561, EC 2.4.2.1). Catalysed by purine-nucleoside phosphorylase: NJAUSS_1340; purine-nucleoside phosphorylase: NJAUSS_1339.
  AMP <=> Adenine. AMP + Diphosphate <=> Adenine + 5-Phospho-alpha-D-ribose 1-diphosphate (R00190, EC 2.4.2.7). Catalysed by adenine phosphoribosyltransferase: NJAUSS_1205.
  dATP <=> dADP. dATP + Pyruvate <=> dADP + Phosphoenolpyruvate (R01138, EC 2.7.1.40). Catalysed by pyruvate kinase: NJAUSS_0512.
  dADP <=> dAMP. ATP + dAMP <=> ADP + dADP (R01547, EC 2.7.4.3). Catalysed by adenylate kinase: NJAUSS_0101.
  dAMP <=> Deoxyadenosine. dAMP + H2O <=> Deoxyadenosine + Orthophosphate (R02088, EC 3.1.3.5). Catalysed by 5'-nucleotidase: NJAUSS_1422; 2',3'-cyclic-nucleotide 2'-phosphodiesterase / 3'-nucleotidase / 5'-nucleotidase: NJAUSS_0941; 5'-nucleotidase / UDP-sugar diphosphatase: NJAUSS_1945.
  Deoxyadenosine <=> Deoxyinosine. Deoxyadenosine + H2O <=> Deoxyinosine + Ammonia (R02556, EC 3.5.4.4). Catalysed by adenosine deaminase: NJAUSS_0506.
  Deoxyadenosine <=> Adenine. Deoxyadenosine + Orthophosphate <=> Adenine + 2-Deoxy-D-ribose 1-phosphate (R02557, EC 2.4.2.1). Catalysed by purine-nucleoside phosphorylase: NJAUSS_1340; purine-nucleoside phosphorylase: NJAUSS_1339.
  ATP <=> dATP. ATP + Formate <=> dATP + CO2 + H2O (R11634, EC 1.1.98.6). Catalysed by ribonucleoside-triphosphate reductase (formate): NJAUSS_1946.
  L-Methionine <=> L-Methionine S-oxide. L-Methionine + Thioredoxin disulfide + H2O <=> L-Methionine S-oxide + Thioredoxin (R02025, EC 1.8.4.14). Catalysed by L-methionine (R)-S-oxide reductase: NJAUSS_1506.
  1-(5'-Phosphoribosyl)-5-amino-4-imidazolecarboxamide <=> 5-Amino-4-imidazolecarboxyamide. 1-(5'-Phosphoribosyl)-5-amino-4-imidazolecarboxamide + Diphosphate <=> 5-Amino-4-imidazolecarboxyamide + 5-Phospho-alpha-D-ribose 1-diphosphate (R04378, EC 2.4.2.7). Catalysed by adenine phosphoribosyltransferase: NJAUSS_1205.
  Hypoxanthine <=> Deoxyinosine. Deoxyinosine + Orthophosphate <=> Hypoxanthine + 2-Deoxy-D-ribose 1-phosphate (R02748, EC 2.4.2.1). Catalysed by purine-nucleoside phosphorylase: NJAUSS_1340; purine-nucleoside phosphorylase: NJAUSS_1339.
  IMP <=> Hypoxanthine. IMP + Diphosphate <=> Hypoxanthine + 5-Phospho-alpha-D-ribose 1-diphosphate (R01132, EC 2.4.2.8). Catalysed by hypoxanthine phosphoribosyltransferase: NJAUSS_0013.
  IMP <=> GMP. IMP + Ammonia + NADP+ <=> GMP + NADPH + H+ (R01134, EC 1.7.1.7). Catalysed by GMP reductase: NJAUSS_0856.
  Dimethylallyl diphosphate <=> tRNA containing 6-isopentenyladenosine. Dimethylallyl diphosphate + tRNA adenine <=> Diphosphate + tRNA containing 6-isopentenyladenosine (R01122, EC 2.5.1.75). Catalysed by tRNA dimethylallyltransferase: NJAUSS_1213.
  3-Methyl-2-oxobutanoic acid <=> L-Valine. L-Valine + Pyruvate <=> 3-Methyl-2-oxobutanoic acid + L-Alanine (R01215, EC 2.6.1.66). Catalysed by alanine-synthesizing transaminase: NJAUSS_0332.
  2-Oxobutanoate <=> Propanoyl-CoA. 2-Oxobutanoate + CoA <=> Propanoyl-CoA + Formate (R06987, EC 2.3.1.54). Catalysed by formate C-acetyltransferase: NJAUSS_0206.
  alpha-D-Glucose <=> D-Fructose (R00878, EC 5.3.1.5). Catalysed by xylose isomerase: NJAUSS_1273.
  D-Fructose <=> D-Fructose 6-phosphate. ATP + D-Fructose <=> ADP + D-Fructose 6-phosphate (R00760, EC 2.7.1.4). Catalysed by fructokinase: NJAUSS_1675.
  D-Fructose 1-phosphate <=> Glycerone phosphate. D-Fructose 1-phosphate <=> Glycerone phosphate + D-Glyceraldehyde (R02568, EC 4.1.2.13). Catalysed by fructose-bisphosphate aldolase, class II: NJAUSS_0319.
  D-Fructose 1-phosphate <=> D-Fructose 1,6-bisphosphate. ATP + D-Fructose 1-phosphate <=> ADP + D-Fructose 1,6-bisphosphate (R13203, EC 2.7.1.56). Catalysed by 1-phosphofructokinase: NJAUSS_0863.
  D-Mannose <=> D-Mannose 6-phosphate. Protein N(pi)-phospho-L-histidine + D-Mannose <=> Protein histidine + D-Mannose 6-phosphate (R02630, EC 2.7.1.191). Catalysed by mannose PTS system EIIA component: NJAUSS_0430; mannose PTS system EIIAB component: NJAUSS_0427, NJAUSS_1642; mannose PTS system EIIC component: NJAUSS_0428, NJAUSS_1268, NJAUSS_1643; mannose PTS system EIID component: NJAUSS_0429, NJAUSS_1267, NJAUSS_1644.
  D-Fructose <=> D-Fructose 1-phosphate. Protein N(pi)-phospho-L-histidine + D-Fructose <=> Protein histidine + D-Fructose 1-phosphate (R03232, EC 2.7.1.202). Catalysed by fructose PTS system EIIBC or EIIC component: NJAUSS_0864.
  alpha-D-Glucose <=> beta-D-Glucose (R01602, EC 5.1.3.3). Catalysed by aldose 1-epimerase: NJAUSS_0431.
  beta-D-Glucose <=> beta-D-Glucose 6-phosphate. ATP + beta-D-Glucose <=> ADP + beta-D-Glucose 6-phosphate (R01600, EC 2.7.1.2). Catalysed by glucokinase: NJAUSS_0871.
  alpha-D-Glucose 6-phosphate <=> alpha-D-Glucose. Protein N(pi)-phospho-L-histidine + D-Glucose <=> Protein histidine + alpha-D-Glucose 6-phosphate (R02738, EC 2.7.1.199). Catalysed by glucose PTS system EIICB or EIICBA component: NJAUSS_1303.
  CTP <=> CMP. CTP + H2O <=> CMP + Diphosphate (R00515, EC 3.6.1.-). Catalysed by nucleoside triphosphate pyrophosphatase: NJAUSS_0940.
  CMP <=> Cytidine. CMP + H2O <=> Cytidine + Orthophosphate (R00511, EC 3.1.3.5, 3.1.3.-). Catalysed by 5'-nucleotidase: NJAUSS_1422; 2',3'-cyclic-nucleotide 2'-phosphodiesterase / 3'-nucleotidase / 5'-nucleotidase: NJAUSS_0941; 5'-nucleotidase / UDP-sugar diphosphatase: NJAUSS_1945; pyrimidine 5'-nucleotidase: NJAUSS_0793.
  Cytidine <=> Uridine. Cytidine + H2O <=> Uridine + Ammonia (R01878, EC 3.5.4.5). Catalysed by cytidine deaminase: NJAUSS_1009.
  Cytidine <=> Cytosine. Cytidine + Orthophosphate <=> Cytosine + alpha-D-Ribose 1-phosphate (R02296, EC 2.4.2.2). Catalysed by pyrimidine-nucleoside phosphorylase: NJAUSS_1011.
  CMP <=> Cytidine. ATP + Cytidine <=> ADP + CMP (R00513, EC 2.7.1.48). Catalysed by uridine kinase: NJAUSS_1509.
  CMP <=> Cytidine. UTP + Cytidine <=> UDP + CMP (R00516). Catalysed by uridine kinase: NJAUSS_1509.
  CMP <=> Cytidine. GTP + Cytidine <=> GDP + CMP (R00517, EC 2.7.1.48). Catalysed by uridine kinase: NJAUSS_1509.
  CMP <=> Cytidine. dATP + Cytidine <=> dADP + CMP (R01548). Catalysed by uridine kinase: NJAUSS_1509.
  CMP <=> Cytidine. dGTP + Cytidine <=> dGDP + CMP (R02091). Catalysed by uridine kinase: NJAUSS_1509.
  CMP <=> Cytidine. dCTP + Cytidine <=> dCDP + CMP (R02371). Catalysed by uridine kinase: NJAUSS_1509.
  CMP <=> Cytidine. dUTP + Cytidine <=> dUDP + CMP (R02372). Catalysed by uridine kinase: NJAUSS_1509.
  CDP <=> CMP. ATP + CMP <=> ADP + CDP (R00512, EC 2.7.4.25). Catalysed by CMP/dCMP kinase: NJAUSS_1173.
  dUDP <=> dUMP. ATP + dUMP <=> ADP + dUDP (R02098, EC 2.7.4.9). Catalysed by dTMP kinase: NJAUSS_0720.
  dUMP <=> dCMP. dCMP + H2O <=> dUMP + Ammonia (R01663, EC 3.5.4.12). Catalysed by dCMP deaminase: NJAUSS_1500.
  dUTP <=> UTP. UTP + Formate <=> dUTP + CO2 + H2O (R11635, EC 1.1.98.6). Catalysed by ribonucleoside-triphosphate reductase (formate): NJAUSS_1946.
  CTP <=> dCTP. CTP + Formate <=> dCTP + CO2 + H2O (R11636, EC 1.1.98.6). Catalysed by ribonucleoside-triphosphate reductase (formate): NJAUSS_1946.
  L-Serine <=> Dehydroalanine. L-Serine <=> Dehydroalanine + H2O (R00590, EC 4.3.1.17). Catalysed by L-serine dehydratase: NJAUSS_1988, NJAUSS_1989.
  L-Serine <=> 5,10-Methylenetetrahydromethanopterin. L-Serine + 5,6,7,8-Tetrahydromethanopterin <=> 5,10-Methylenetetrahydromethanopterin + Glycine + H2O (R09099, EC 2.1.2.1). Catalysed by glycine hydroxymethyltransferase: NJAUSS_0888.
  Chitobiose <=> N-Acetyl-D-glucosamine. Chitobiose + H2O <=> 2 N-Acetyl-D-glucosamine (R00022, EC 3.2.1.52). Catalysed by beta-N-acetylhexosaminidase: NJAUSS_1071, NJAUSS_1072; hexosaminidase: NJAUSS_0693, NJAUSS_1765.
  Hydroxyproline <=> L-1-Pyrroline-3-hydroxy-5-carboxylate. Hydroxyproline + NAD+ <=> L-1-Pyrroline-3-hydroxy-5-carboxylate + NADH + H+ (R03291, EC 1.5.1.2). Catalysed by pyrroline-5-carboxylate reductase: NJAUSS_0525.
  Hydroxyproline <=> L-1-Pyrroline-3-hydroxy-5-carboxylate. Hydroxyproline + NADP+ <=> L-1-Pyrroline-3-hydroxy-5-carboxylate + NADPH + H+ (R03293, EC 1.5.1.2). Catalysed by pyrroline-5-carboxylate reductase: NJAUSS_0525.
  alpha-D-Ribose 1-phosphate <=> D-Ribose 5-phosphate (R01057, EC 5.4.2.2, 5.4.2.7). Catalysed by phosphoglucomutase: NJAUSS_0742; phosphopentomutase: NJAUSS_1342.
  UMP <=> UTP. UTP + H2O <=> UMP + Diphosphate (R00662, EC 3.6.1.-). Catalysed by nucleoside triphosphate pyrophosphatase: NJAUSS_0940.
  UMP <=> Uridine. UMP + H2O <=> Uridine + Orthophosphate (R00963, EC 3.1.3.5, 3.1.3.-). Catalysed by 5'-nucleotidase: NJAUSS_1422; 2',3'-cyclic-nucleotide 2'-phosphodiesterase / 3'-nucleotidase / 5'-nucleotidase: NJAUSS_0941; 5'-nucleotidase / UDP-sugar diphosphatase: NJAUSS_1945; pyrimidine 5'-nucleotidase: NJAUSS_0793.
  UMP <=> Uracil. UMP + Diphosphate <=> Uracil + 5-Phospho-alpha-D-ribose 1-diphosphate (R00966, EC 2.4.2.9). Catalysed by uracil phosphoribosyltransferase: NJAUSS_1434; pyrimidine operon attenuation protein / uracil phosphoribosyltransferase: NJAUSS_0832.
  UMP <=> Uridine. UTP + Uridine <=> UDP + UMP (R00967). Catalysed by uridine kinase: NJAUSS_1509.
  UMP <=> Uridine. GTP + Uridine <=> GDP + UMP (R00968, EC 2.7.1.48). Catalysed by uridine kinase: NJAUSS_1509.
  UMP <=> Uridine. ITP + Uridine <=> IDP + UMP (R00970). Catalysed by uridine kinase: NJAUSS_1509.
  UMP <=> Uridine. dGTP + Uridine <=> dGDP + UMP (R01880). Catalysed by uridine kinase: NJAUSS_1509.
  UMP <=> Uridine. dTTP + Uridine <=> dTDP + UMP (R02097). Catalysed by uridine kinase: NJAUSS_1509.
  UMP <=> Uridine. dCTP + Uridine <=> dCDP + UMP (R02327). Catalysed by uridine kinase: NJAUSS_1509.
  UMP <=> Uridine. dUTP + Uridine <=> dUDP + UMP (R02332). Catalysed by uridine kinase: NJAUSS_1509.
  Thiamin diphosphate <=> Thiamin monophosphate. Thiamin diphosphate + H2O <=> Thiamin monophosphate + Orthophosphate (R00615, EC 3.6.1.-). Catalysed by ribosome biogenesis GTPase / thiamine phosphate phosphatase: NJAUSS_1840.
  Thiamin diphosphate <=> Thiamin triphosphate. Thiamin diphosphate + ADP <=> Thiamin triphosphate + AMP (R11319, EC 2.7.4.3). Catalysed by adenylate kinase: NJAUSS_0101.
  Inositol 1-phosphate <=> myo-Inositol. Inositol 1-phosphate + H2O <=> myo-Inositol + Orthophosphate (R01185, EC 3.1.3.25). Catalysed by myo-inositol-1(or 4)-monophosphatase: NJAUSS_1028.
  Menaquinone <=> Menaquinol. Menaquinone + H+ + NADH <=> Menaquinol + NAD+ (R02964, EC 1.6.5.2). Catalysed by NAD(P)H dehydrogenase (quinone): NJAUSS_1498.
  L-Homocysteine <=> L-Methionine. S-Methyl-L-methionine + L-Homocysteine <=> 2 L-Methionine (R11063, EC 2.1.1.10). Catalysed by homocysteine S-methyltransferase: NJAUSS_1867.
  UDP-N-acetylmuramoyl-L-alanyl-gamma-D-glutamyl-meso-2,6-diaminopimelate <=> UDP-N-acetylmuramoyl-L-alanyl-D-glutamyl-6-carboxy-L-lysyl-D-alanyl-D-alanine. ATP + UDP-N-acetylmuramoyl-L-alanyl-gamma-D-glutamyl-meso-2,6-diaminopimelate + D-Alanyl-D-alanine <=> ADP + Orthophosphate + UDP-N-acetylmuramoyl-L-alanyl-D-glutamyl-6-carboxy-L-lysyl-D-alanyl-D-alanine (R04617, EC 6.3.2.10). Catalysed by UDP-N-acetylmuramoyl-tripeptide--D-alanyl-D-alanine ligase: NJAUSS_1244.
  UDP-N-acetylmuramoyl-L-alanyl-D-glutamyl-6-carboxy-L-lysyl-D-alanyl-D-alanine <=> Undecaprenyl-diphospho-N-acetylmuramoyl-L-alanyl-D-glutamyl-meso-2,6-diaminopimeloyl-D-alanyl-D-alanine. UDP-N-acetylmuramoyl-L-alanyl-D-glutamyl-6-carboxy-L-lysyl-D-alanyl-D-alanine + di-trans,poly-cis-Undecaprenyl phosphate <=> UMP + Undecaprenyl-diphospho-N-acetylmuramoyl-L-alanyl-D-glutamyl-meso-2,6-diaminopimeloyl-D-alanyl-D-alanine (R05630, EC 2.7.8.13). Catalysed by phospho-N-acetylmuramoyl-pentapeptide-transferase: NJAUSS_1608.
  Undecaprenyl-diphospho-N-acetylmuramoyl-L-alanyl-D-glutamyl-meso-2,6-diaminopimeloyl-D-alanyl-D-alanine <=> Undecaprenyl-diphospho-N-acetylmuramoyl-(N-acetylglucosamine)-L-alanyl-D-glutamyl-meso-2,6-diaminopimeloyl-D-alanyl-D-alanine. Undecaprenyl-diphospho-N-acetylmuramoyl-L-alanyl-D-glutamyl-meso-2,6-diaminopimeloyl-D-alanyl-D-alanine + UDP-N-acetyl-alpha-D-glucosamine <=> Undecaprenyl-diphospho-N-acetylmuramoyl-(N-acetylglucosamine)-L-alanyl-D-glutamyl-meso-2,6-diaminopimeloyl-D-alanyl-D-alanine + UDP (R05032, EC 2.4.1.227). Catalysed by UDP-N-acetylglucosamine--N-acetylmuramyl-(pentapeptide) pyrophosphoryl-undecaprenol N-acetylglucosamine transferase: NJAUSS_0451.
  Sucrose <=> D-Glucose + D-Fructose. Sucrose + H2O <=> D-Fructose + D-Glucose (R00801, EC 3.2.1.26). Catalysed by beta-fructofuranosidase: NJAUSS_1231, NJAUSS_1678.
  Sucrose <=> D-Glucose 1-phosphate. Sucrose + Orthophosphate <=> D-Fructose + D-Glucose 1-phosphate (R00803, EC 2.4.1.7). Catalysed by sucrose phosphorylase: NJAUSS_1436.
  alpha,alpha'-Trehalose 6-phosphate <=> D-Glucose. H2O + alpha,alpha'-Trehalose 6-phosphate <=> D-Glucose + D-Glucose 6-phosphate (R00837, EC 3.2.1.93). Catalysed by trehalose-6-phosphate hydrolase: NJAUSS_0230.
  Cellobiose <=> D-Glucose. Cellobiose + H2O <=> 2 D-Glucose (R00306, EC 3.2.1.21). Catalysed by beta-glucosidase: NJAUSS_1968, NJAUSS_1970.
  Cellodextrin <=> Cellobiose. Cellodextrin + (n-2) H2O <=> (n-2) D-Glucose + Cellobiose (R02887, EC 3.2.1.21). Catalysed by beta-glucosidase: NJAUSS_1968, NJAUSS_1970.
  beta-D-Glucoside <=> D-Glucose. beta-D-Glucoside + H2O <=> D-Glucose + ROH (R03527, EC 3.2.1.21). Catalysed by beta-glucosidase: NJAUSS_1968, NJAUSS_1970.
  O-Succinyl-L-homoserine <=> 2-Oxobutanoate. O-Succinyl-L-homoserine + H2O <=> 2-Oxobutanoate + Succinate + Ammonia (R00999, EC 2.5.1.48). Catalysed by cystathionine gamma-synthase: NJAUSS_1443.
  O-Succinyl-L-homoserine <=> L-Homocysteine. O-Succinyl-L-homoserine + Hydrogen sulfide <=> L-Homocysteine + Succinate (R01288, EC 2.5.1.48). Catalysed by cystathionine gamma-synthase: NJAUSS_1443.
  (Indol-3-yl)acetamide <=> Indole-3-acetate. (Indol-3-yl)acetamide + H2O <=> Indole-3-acetate + Ammonia (R03096, EC 3.5.1.4). Catalysed by amidase: NJAUSS_0291.
  Nicotinate D-ribonucleotide <=> Nicotinate. Nicotinate D-ribonucleotide + Diphosphate + ADP + Orthophosphate <=> Nicotinate + 5-Phospho-alpha-D-ribose 1-diphosphate + ATP + H2O + H+ (R01724, EC 6.3.4.21). Catalysed by nicotinate phosphoribosyltransferase: NJAUSS_1546.
  Nicotinate D-ribonucleotide <=> Nicotinate D-ribonucleoside. Nicotinate D-ribonucleotide + H2O <=> Nicotinate D-ribonucleoside + Orthophosphate (R03346, EC 3.1.3.5). Catalysed by 5'-nucleotidase: NJAUSS_1422; 2',3'-cyclic-nucleotide 2'-phosphodiesterase / 3'-nucleotidase / 5'-nucleotidase: NJAUSS_0941; 5'-nucleotidase / UDP-sugar diphosphatase: NJAUSS_1945.
  Nicotinate D-ribonucleoside <=> Nicotinate. Nicotinate D-ribonucleoside + Orthophosphate <=> Nicotinate + alpha-D-Ribose 1-phosphate + H+ (R02295, EC 2.4.2.1). Catalysed by purine-nucleoside phosphorylase: NJAUSS_1340; purine-nucleoside phosphorylase: NJAUSS_1339.
  NAD+ <=> NADP+. ATP + NAD+ <=> ADP + NADP+ (R00104, EC 2.7.1.23). Catalysed by NAD+ kinase: NJAUSS_0991.
  dGDP <=> dGTP. dGTP + Pyruvate <=> dGDP + Phosphoenolpyruvate (R01858, EC 2.7.1.40). Catalysed by pyruvate kinase: NJAUSS_0512.
  dGDP <=> dGMP. ATP + dGMP <=> ADP + dGDP (R02090, EC 2.7.4.8). Catalysed by guanylate kinase: NJAUSS_0390.
  dCDP <=> dCMP. ATP + dCMP <=> ADP + dCDP (R01665, EC 2.7.4.25). Catalysed by CMP/dCMP kinase: NJAUSS_1173.
  L-Alanine <=> D-Alanine (R00401, EC 5.1.1.1). Catalysed by alanine racemase: NJAUSS_1671.
  L-Citrulline <=> L-Arginine. L-Arginine + H2O <=> L-Citrulline + Ammonia (R00552, EC 3.5.3.6). Catalysed by arginine deiminase: NJAUSS_0687.
  4-Guanidinobutanamide <=> 4-Guanidinobutanoate. 4-Guanidinobutanamide + H2O <=> 4-Guanidinobutanoate + Ammonia (R03180, EC 3.5.1.4). Catalysed by amidase: NJAUSS_0291.
  Pyridoxamine phosphate <=> Pyridoxamine. ATP + Pyridoxamine <=> ADP + Pyridoxamine phosphate (R02493, EC 2.7.1.35). Catalysed by pyridoxine kinase: NJAUSS_0299, NJAUSS_1459.
  O-Phospho-L-serine <=> L-Cysteine. O-Phospho-L-serine + Hydrogen sulfide <=> L-Cysteine + Orthophosphate (R07274, EC 2.5.1.47). Catalysed by cysteine synthase: NJAUSS_0402.
  Thymine <=> Thymidine. Thymidine + Orthophosphate <=> Thymine + 2-Deoxy-D-ribose 1-phosphate (R01570, EC 2.4.2.2). Catalysed by pyrimidine-nucleoside phosphorylase: NJAUSS_1011.
  Thymidine <=> dTMP. ATP + Thymidine <=> ADP + dTMP (R01567, EC 2.7.1.21). Catalysed by thymidine kinase: NJAUSS_0883.
  dTTP <=> dTMP. dTTP + H2O <=> dTMP + Diphosphate (R11323, EC 3.6.1.-). Catalysed by nucleoside triphosphate pyrophosphatase: NJAUSS_0940.
  Thymidine <=> dTMP. dTMP + H2O <=> Thymidine + Orthophosphate (R01569, EC 3.1.3.5, 3.1.3.-). Catalysed by 5'-nucleotidase: NJAUSS_1422; 2',3'-cyclic-nucleotide 2'-phosphodiesterase / 3'-nucleotidase / 5'-nucleotidase: NJAUSS_0941; 5'-nucleotidase / UDP-sugar diphosphatase: NJAUSS_1945; pyrimidine 5'-nucleotidase: NJAUSS_0793.
  Biotin <=> Biotinyl-5'-AMP. ATP + Biotin <=> Diphosphate + Biotinyl-5'-AMP (R01074, EC 6.3.4.15). Catalysed by BirA family transcriptional regulator, biotin operon repressor / biotin---[acetyl-CoA-carboxylase] ligase: NJAUSS_1503.
  Biotinyl-5'-AMP <=> Holo-[carboxylase]. Biotinyl-5'-AMP + Apo-[carboxylase] <=> AMP + Holo-[carboxylase] (R05145, EC 6.3.4.15). Catalysed by BirA family transcriptional regulator, biotin operon repressor / biotin---[acetyl-CoA-carboxylase] ligase: NJAUSS_1503.
  HCO3- <=> CO2. HCO3- + H+ <=> CO2 + H2O (R10092, EC 4.2.1.1). Catalysed by carbonic anhydrase: NJAUSS_1874.
  Maltose <=> D-Glucose. Amylose + n D-Glucose <=> n Maltose (R05196, EC 2.4.1.25). Catalysed by 4-alpha-glucanotransferase: NJAUSS_0365, NJAUSS_1955.
  Tetrahydrobiopterin <=> 7,8-Dihydrobiopterin. Tetrahydrobiopterin + NADP+ <=> 7,8-Dihydrobiopterin + NADPH + H+ (R11765, EC 1.5.1.3). Catalysed by dihydrofolate reductase: NJAUSS_0875.
  Naringenin <=> Naringenin 7-O-beta-D-glucoside. Naringenin 7-O-beta-D-glucoside + H2O <=> Naringenin + beta-D-Glucose (R13081, EC 3.2.1.21). Catalysed by beta-glucosidase: NJAUSS_1968, NJAUSS_1970.
  (S)-4-Hydroxymandelonitrile <=> Dhurrin. Dhurrin + H2O <=> (S)-4-Hydroxymandelonitrile + beta-D-Glucose (R10035, EC 3.2.1.21). Catalysed by beta-glucosidase: NJAUSS_1968, NJAUSS_1970.
  Propanoate <=> Propanoyl phosphate. ATP + Propanoate <=> ADP + Propanoyl phosphate (R01353, EC 2.7.2.1). Catalysed by acetate kinase: NJAUSS_0153.
  D-Galactosamine 6-phosphate <=> D-Tagatose 6-phosphate. D-Galactosamine 6-phosphate + H2O <=> D-Tagatose 6-phosphate + Ammonia (R08365, EC 3.5.99.-). Catalysed by D-galactosamine 6-phosphate deaminase/isomerase: NJAUSS_0201.
  D-Tagatose 6-phosphate <=> D-Tagatose 1,6-bisphosphate. D-Tagatose 6-phosphate + ATP <=> D-Tagatose 1,6-bisphosphate + ADP (R03236, EC 2.7.1.11, 2.7.1.144). Catalysed by 6-phosphofructokinase 1: NJAUSS_0511; tagatose 6-phosphate kinase: NJAUSS_0974.
  D-Tagatose 1,6-bisphosphate <=> D-Glyceraldehyde 3-phosphate. D-Tagatose 1,6-bisphosphate <=> Glycerone phosphate + D-Glyceraldehyde 3-phosphate (R01069, EC 4.1.2.40). Catalysed by tagatose 1,6-diphosphate aldolase: NJAUSS_0973, NJAUSS_1161.
  D-Tagatose 6-phosphate <=> D-Tagatose 1,6-bisphosphate. CTP + D-Tagatose 6-phosphate <=> CDP + D-Tagatose 1,6-bisphosphate (R03237, EC 2.7.1.11). Catalysed by 6-phosphofructokinase 1: NJAUSS_0511.
  D-Tagatose 6-phosphate <=> D-Tagatose 1,6-bisphosphate. UTP + D-Tagatose 6-phosphate <=> UDP + D-Tagatose 1,6-bisphosphate (R03238, EC 2.7.1.11). Catalysed by 6-phosphofructokinase 1: NJAUSS_0511.
  D-Tagatose 6-phosphate <=> D-Tagatose 1,6-bisphosphate. ITP + D-Tagatose 6-phosphate <=> IDP + D-Tagatose 1,6-bisphosphate (R03239, EC 2.7.1.11). Catalysed by 6-phosphofructokinase 1: NJAUSS_0511.
  myo-Inositol 4-phosphate <=> myo-Inositol. myo-Inositol 4-phosphate + H2O <=> myo-Inositol + Orthophosphate (R01186, EC 3.1.3.25). Catalysed by myo-inositol-1(or 4)-monophosphatase: NJAUSS_1028.
  Glycerone <=> Glycerone phosphate. Phosphoenolpyruvate + Glycerone <=> Pyruvate + Glycerone phosphate (R01012, EC 2.7.1.121). Catalysed by phosphoenolpyruvate---glycerone phosphotransferase subunit DhaK: NJAUSS_1802; phosphoenolpyruvate---glycerone phosphotransferase subunit DhaL: NJAUSS_1803; phosphoenolpyruvate---glycerone phosphotransferase subunit DhaM: NJAUSS_1804.
  Glycerone <=> Glycerol. Glycerol + NAD+ <=> Glycerone + NADH + H+ (R01034, EC 1.1.1.6). Catalysed by glycerol dehydrogenase: NJAUSS_0769.
  Putrescine <=> N-Acetylputrescine. Acetyl-CoA + Putrescine <=> CoA + N-Acetylputrescine (R01154, EC 2.3.1.57). Catalysed by diamine N-acetyltransferase: NJAUSS_0352, NJAUSS_0460.
  3,4-Dihydroxymandelaldehyde <=> 3,4-Dihydroxyphenylethyleneglycol. 3,4-Dihydroxyphenylethyleneglycol + NAD+ <=> 3,4-Dihydroxymandelaldehyde + NADH + H+ (R04880, EC 1.1.1.1). Catalysed by acetaldehyde dehydrogenase / alcohol dehydrogenase: NJAUSS_0269; alcohol dehydrogenase, propanol-preferring: NJAUSS_0268.
  3'-Phosphoadenylyl sulfate <=> Adenylyl sulfate. 3'-Phosphoadenylyl sulfate + H2O <=> Adenylyl sulfate + Orthophosphate (R00508, EC 3.1.3.7). Catalysed by bifunctional oligoribonuclease and PAP phosphatase NrnA: NJAUSS_1416.
  UDP-L-arabinose <=> UDP-L-arabinofuranose (R09009, EC 5.4.99.9). Catalysed by UDP-galactopyranose mutase: NJAUSS_0671.
  Lactose <=> Lactose 6'-phosphate. Protein N(pi)-phospho-L-histidine + Lactose <=> Protein histidine + Lactose 6'-phosphate (R04393, EC 2.7.1.207). Catalysed by lactose PTS system EIIA component: NJAUSS_0971; lactose PTS system EIICB component: NJAUSS_0970.
  Lactose 6'-phosphate <=> D-Galactose 6-phosphate. Lactose 6'-phosphate + H2O <=> beta-D-Glucose + D-Galactose 6-phosphate (R03256, EC 3.2.1.85). Catalysed by 6-phospho-beta-galactosidase: NJAUSS_0969.
  D-Galactose 6-phosphate <=> D-Tagatose 6-phosphate (R03240, EC 5.3.1.26). Catalysed by galactose-6-phosphate isomerase: NJAUSS_0976, NJAUSS_0977.
  Raffinose <=> Sucrose. Raffinose + H2O <=> D-Galactose + Sucrose (R01103, EC 3.2.1.22). Catalysed by alpha-galactosidase: NJAUSS_0183, NJAUSS_1440.
  Raffinose <=> Melibiose. Raffinose + H2O <=> Melibiose + D-Fructose (R02410, EC 3.2.1.26). Catalysed by beta-fructofuranosidase: NJAUSS_1231, NJAUSS_1678.
  Melibiose <=> D-Glucose. Melibiose + H2O <=> D-Galactose + D-Glucose (R01101, EC 3.2.1.22). Catalysed by alpha-galactosidase: NJAUSS_0183, NJAUSS_1440.
  Stachyose <=> D-Gal alpha 1->6D-Gal alpha 1->6D-Glucose. Stachyose + H2O <=> D-Gal alpha 1->6D-Gal alpha 1->6D-Glucose + D-Fructose (R03635, EC 3.2.1.26). Catalysed by beta-fructofuranosidase: NJAUSS_1231, NJAUSS_1678.
  D-Gal alpha 1->6D-Gal alpha 1->6D-Glucose <=> D-Galactose. D-Gal alpha 1->6D-Gal alpha 1->6D-Glucose + H2O <=> D-Galactose + Melibiose (R05549, EC 3.2.1.22). Catalysed by alpha-galactosidase: NJAUSS_0183, NJAUSS_1440.
  Raffinose <=> Stachyose. Stachyose + H2O <=> Raffinose + D-Galactose (R03634, EC 3.2.1.22). Catalysed by alpha-galactosidase: NJAUSS_0183, NJAUSS_1440.
  sn-Glycerol 3-phosphate <=> Glycerone phosphate. sn-Glycerol 3-phosphate + NAD+ <=> Glycerone phosphate + NADH + H+ (R00842, EC 1.1.1.94). Catalysed by glycerol-3-phosphate dehydrogenase (NAD(P)+): NJAUSS_1881.
  sn-Glycerol 3-phosphate <=> Glycerone phosphate. sn-Glycerol 3-phosphate + NADP+ <=> Glycerone phosphate + NADPH + H+ (R00844, EC 1.1.1.94). Catalysed by glycerol-3-phosphate dehydrogenase (NAD(P)+): NJAUSS_1881.
  sn-Glycerol 3-phosphate <=> Glycerone phosphate. sn-Glycerol 3-phosphate + Oxygen <=> Glycerone phosphate + Hydrogen peroxide (R00846, EC 1.1.3.21). Catalysed by alpha-glycerophosphate oxidase: NJAUSS_0775.
  sn-Glycerol 3-phosphate <=> Glycerol. ATP + Glycerol <=> ADP + sn-Glycerol 3-phosphate (R00847, EC 2.7.1.30). Catalysed by glycerol kinase: NJAUSS_0774.
  sn-Glycerol 3-phosphate <=> 1-Acyl-sn-glycerol 3-phosphate. Acyl phosphate + sn-Glycerol 3-phosphate <=> 1-Acyl-sn-glycerol 3-phosphate + Orthophosphate (R12241, EC 2.3.1.275). Catalysed by acyl phosphate:glycerol-3-phosphate acyltransferase: NJAUSS_0805.
  1,2-Diacyl-sn-glycerol <=> Phosphatidate. ATP + 1,2-Diacyl-sn-glycerol <=> ADP + Phosphatidate (R02240, EC 2.7.1.107). Catalysed by diacylglycerol kinase (ATP): NJAUSS_1093.
  Diglucosyldiacylglycerol <=> Glycerophosphoglycoglycerolipid. Phosphatidylglycerol + Diglucosyldiacylglycerol <=> 1,2-Diacyl-sn-glycerol + Glycerophosphoglycoglycerolipid (R05081, EC 2.7.8.20). Catalysed by lipoteichoic acid synthase: NJAUSS_1168.
  1,2-Diacyl-sn-glycerol <=> 1,2-Diacyl-3-alpha-D-glucosyl-sn-glycerol. UDP-glucose + 1,2-Diacyl-sn-glycerol <=> UDP + 1,2-Diacyl-3-alpha-D-glucosyl-sn-glycerol (R10850, EC 2.4.1.337). Catalysed by 1,2-diacylglycerol 3-alpha-glucosyltransferase: NJAUSS_1261.
